One subsystem of Lactobacillus reuteri DSM 20016 (Tjmoutinho/Lactobacillus), a genome-scale metabolic model of Limosilactobacillus reuteri subsp. reuteri JCM 1112 = DSM 20016: 7 reactions and 4 genes.
The model file names no subsystems; reactions are grouped by the subsystem or pathway that their identifiers have in BiGG, VMH, KEGG or MetaCyc, so a group may be only a fragment of its pathway.

1. UDP-N-acetylmuramoyl-L-alanyl-D-glutamate:L-lysine gamma-ligase (ADP-forming), EC 6.3.2.7
   ATP + L-Lysine + UDP-N-acetylmuramoyl-L-alanyl-D-glutamate <-> ADP + Phosphate + H+ + UDP-N-acetylmuramoyl-L-alanyl-D-glutamyl-L-lysine  (cytosol)
   Genes: 557436_._4_._peg_._1222

2. Undecaprenyl-diphosphate phosphohydrolase, EC 3.6.1.27
   H2O + Bactoprenyl diphosphate -> Phosphate + 2 H+ + Undecaprenylphosphate  (cytosol)

3. UDPMurAc(oyl-L-Ala-D-gamma-Glu-L-Lys-D-Ala-D-Ala):undecaprenyl-phosphate phospho-N-acetylmuramoyl-pentapeptide-transferase, EC 2.7.8.13
   Undecaprenylphosphate + UDPMurAc(oyl-L-Ala-D-gamma-Glu-L-Lys-D-Ala-D-Ala) <-> UMP + MurAc(oyl-L-Ala-D-gamma-Glu-L-Lys-D-Ala-D-Ala)-diphospho- undecaprenol  (cytosol)
   Genes: 557436_._4_._peg_._603

4. UDP-N-acetylmuramoyl-L-alanyl-gamma-D-glutamyl-meso-2,6-diaminopimeloyl-D-alanyl-D-alanine:undecaprenyl-phosphate phospho-N-acetylmuramoyl-pentapeptide-transferase, EC 2.7.8.13
   Undecaprenylphosphate + UDP-N-acetylmuramoyl-L-alanyl-D-glutamyl-6-carboxy-L-lysyl-D-alanyl- D-alanine <-> UMP + Undecaprenyl-diphospho-N-acetylmuramoyl-L-alanyl-D-glutamyl-meso-2-6-diaminopimeloyl-D-alanyl-D-alanine  (cytosol)
   Genes: 557436_._4_._peg_._603

5. UDP-N-acetyl-D-glucosamine:undecaprenyl-diphospho-N-acetylmuramoyl-L-alanyl-gamma-D-glutamyl-meso-2,6-diaminopimeloyl-D-alanyl-D-alanine 4-beta-N-acetylglucosaminlytransferase, EC 2.4.1.227
   UDP-N-acetylglucosamine + Undecaprenyl-diphospho-N-acetylmuramoyl-L-alanyl-D-glutamyl-meso-2-6-diaminopimeloyl-D-alanyl-D-alanine <-> UDP + Undecaprenyl-diphospho-N-acetylmuramoyl--N-acetylglucosamine-L-ala-D-glu-meso-2-6-diaminopimeloyl-D-ala-D-ala  (cytosol)
   Genes: 557436_._4_._peg_._605

6. UDP-N-acetyl-D-glucosamine:N-acetyl-alpha-D-muramyl(oyl-L-Ala-gamma-D-Glu-L-Lys-D-Ala-D-Ala)-diphosphoundecaprenol 4-beta-N-acetylglucosaminlytransferase, EC 2.4.1.227
   UDP-N-acetylglucosamine + MurAc(oyl-L-Ala-D-gamma-Glu-L-Lys-D-Ala-D-Ala)-diphospho- undecaprenol <-> UDP + Undecaprenyl-diphospho-N-acetylmuramoyl-(N-acetylglucosamine)-L-alanyl-gamma-D-glutamyl-L-lysyl-D-alanyl-D-alanine  (cytosol)
   Genes: 557436_._4_._peg_._605

7. Undecaprenyl-diphospho-N-acetylmuramoyl-(N-acetylglucosamine)-L-alanyl-gamma-D-glutamyl-L-lysyl-D-alanyl-D-alanine:ammonia ligase (ADP-forming), EC 6.3.5.-
   ATP + NH3 + Undecaprenyl-diphospho-N-acetylmuramoyl-(N-acetylglucosamine)-L-alanyl-gamma-D-glutamyl-L-lysyl-D-alanyl-D-alanine -> ADP + Phosphate + H+ + Undecaprenyl-diphospho-N-acetylmuramoyl-(N-acetylglucosamine)-L-alanyl-D-isoglutaminyl-L-lysyl-D-alanyl-D-alanine  (cytosol)
   Genes: 557436_._4_._peg_._1215

Subsystem: Peptidoglycan biosynthesis